# Metabolic pathways - Cordyceps militaris (part 10 of 10)
KEGG pathway cmt01100
Organism: Cordyceps militaris (Eukaryotes > Fungi > Ascomycetes > Sordariomycetes)
Genes are placed on KEGG's reference pathway by orthology. The organism may not use every step.

## Further reactions
N6,N6,N6-Trimethyl-L-lysine <=> (3S)-3-Hydroxy-N6,N6,N6-trimethyl-L-lysine. N6,N6,N6-Trimethyl-L-lysine + 2-Oxoglutarate + Oxygen <=> (3S)-3-Hydroxy-N6,N6,N6-trimethyl-L-lysine + Succinate + CO2 (R03451, EC 1.14.11.8). Catalysed by trimethyllysine dioxygenase: CCM_07727.
2-Hydroxyglutarate <=> 2-Oxoglutarate. 2-Hydroxyglutarate + FAD <=> 2-Oxoglutarate + FADH2 (R03534, EC 1.1.99.2). Catalysed by 2-hydroxyglutarate dehydrogenase: CCM_05328.
Cyanate <=> Carbamate. Cyanate + H+ + HCO3- <=> CO2 + Carbamate (R03546, EC 4.2.1.104). Catalysed by cyanate lyase: CCM_08457.
Carbamate <=> Carbamoyl phosphate. ATP + Carbamate <=> ADP + Carbamoyl phosphate (R01395, EC 6.3.5.5). Catalysed by carbamoyl-phosphate synthase large subunit: CCM_07055; carbamoyl-phosphate synthase small subunit: CCM_04127; carbamoyl-phosphate synthase / aspartate carbamoyltransferase: CCM_04128.
D-Allose 6-phosphate <=> D-Allulose 6-phosphate (R09030, EC 5.3.1.6). Catalysed by ribose 5-phosphate isomerase B: CCM_01641, CCM_08256.
Linoleate <=> Phosphatidylcholine. Phosphatidylcholine + H2O <=> 1-Acyl-sn-glycero-3-phosphocholine + Linoleate (R07064, EC 3.1.1.4). Catalysed by TAG lipase / steryl ester hydrolase / phospholipase A2 / LPA acyltransferase: CCM_08202; cytosolic phospholipase A2: CCM_02980.
Glutaminyl-tRNA <=> L-Glutamine. ATP + L-Glutamine + tRNA(Gln) <=> AMP + Diphosphate + Glutaminyl-tRNA (R03652, EC 6.1.1.18). Catalysed by glutaminyl-tRNA synthetase: CCM_05656, CCM_05672.
5,6-Dihydroxyindole <=> Indole-5,6-quinone. 2 5,6-Dihydroxyindole + Oxygen <=> 2 Indole-5,6-quinone + 2 H2O (R04884, EC 1.14.18.1). Catalysed by tyrosinase: CCM_02058, CCM_07390, CCM_08750, CCM_09562.
Aminoacetone <=> Methylglyoxal. Aminoacetone + H2O + Oxygen <=> Methylglyoxal + Ammonia + Hydrogen peroxide (R02529, EC 1.4.3.21, 1.4.3.4). Catalysed by monoamine oxidase: CCM_00142, CCM_01805; primary-amine oxidase: CCM_02614, CCM_05218, CCM_06912, CCM_08193.
Phylloquinone <=> Phylloquinol. Phylloquinone + NADH + H+ <=> Phylloquinol + NAD+ (R03816, EC 1.6.5.2). Catalysed by NAD(P)H dehydrogenase (quinone): CCM_06005.
Tryparedoxin <=> Tryparedoxin disulfide. 2'-Deoxyribonucleoside diphosphate + Tryparedoxin disulfide + H2O <=> Ribonucleoside diphosphate + Tryparedoxin (R08363, EC 1.17.4.1). Catalysed by ribonucleoside-diphosphate reductase subunit M1: CCM_01863; ribonucleoside-diphosphate reductase subunit M2: CCM_05761.
Protein lysine <=> Protein N6-methyl-L-lysine. Protein lysine + S-Adenosyl-L-methionine <=> Protein N6-methyl-L-lysine + S-Adenosyl-L-homocysteine (R03875, EC 2.1.1.354, 2.1.1.355, 2.1.1.359, 2.1.1.360). Catalysed by [histone H3]-lysine4 N-trimethyltransferase ASH1L: CCM_06493; [histone H3]-lysine9 N-trimethyltransferase SUV39H: CCM_00746; [histone H3]-lysine4 N-trimethyltransferase SETD1: CCM_03919; [histone H3]-lysine79 N-trimethyltransferase: CCM_06781; [histone H3]-lysine36 N-trimethyltransferase: CCM_07296.
Protein N6-methyl-L-lysine <=> Protein N6,N6-dimethyl-L-lysine. S-Adenosyl-L-methionine + Protein N6-methyl-L-lysine <=> S-Adenosyl-L-homocysteine + Protein N6,N6-dimethyl-L-lysine (R04866, EC 2.1.1.354, 2.1.1.355, 2.1.1.359, 2.1.1.360, 2.1.1.362). Catalysed by [histone H3]-lysine4 N-trimethyltransferase ASH1L: CCM_06493; [histone H3]-lysine9 N-trimethyltransferase SUV39H: CCM_00746; [histone H3]-lysine4 N-trimethyltransferase SETD1: CCM_03919; [histone H3]-lysine79 N-trimethyltransferase: CCM_06781; [histone H4]-N-methyl-L-lysine20 N-methyltransferase: CCM_08113; [histone H3]-lysine36 N-trimethyltransferase: CCM_07296.
Protein N6,N6-dimethyl-L-lysine <=> Protein N6,N6,N6-trimethyl-L-lysine. S-Adenosyl-L-methionine + Protein N6,N6-dimethyl-L-lysine <=> S-Adenosyl-L-homocysteine + Protein N6,N6,N6-trimethyl-L-lysine (R04867, EC 2.1.1.354, 2.1.1.355, 2.1.1.359, 2.1.1.360). Catalysed by [histone H3]-lysine4 N-trimethyltransferase ASH1L: CCM_06493; [histone H3]-lysine9 N-trimethyltransferase SUV39H: CCM_00746; [histone H3]-lysine4 N-trimethyltransferase SETD1: CCM_03919; [histone H3]-lysine79 N-trimethyltransferase: CCM_06781; [histone H3]-lysine36 N-trimethyltransferase: CCM_07296.
Glutaminyl-tRNA <=> L-Glutamyl-tRNA(Gln). Glutaminyl-tRNA + L-Glutamate + Orthophosphate + ADP <=> L-Glutamyl-tRNA(Gln) + L-Glutamine + ATP + H2O (R03905, EC 6.3.5.7). Catalysed by aspartyl-tRNA(Asn)/glutamyl-tRNA(Gln) amidotransferase subunit A: CCM_05240; aspartyl-tRNA(Asn)/glutamyl-tRNA(Gln) amidotransferase subunit B: CCM_01003.
3-Hydroxyisovaleryl-CoA <=> 3-Methylcrotonyl-CoA. 3-Hydroxyisovaleryl-CoA <=> 3-Methylcrotonyl-CoA + H2O (R04137, EC 4.2.1.17). Catalysed by enoyl-CoA hydratase: CCM_01474, CCM_01647.
Globoside <=> alpha-D-Galactosyl-(1->4)-beta-D-galactosyl-(1->4)-beta-D-glucosyl-(1<->1)-ceramide. alpha-D-Galactosyl-(1->4)-beta-D-galactosyl-(1->4)-beta-D-glucosyl-(1<->1)-ceramide + N-Acetyl-D-galactosamine <=> Globoside + H2O (R04184, EC 3.2.1.52). Catalysed by hexosaminidase: CCM_03481, CCM_08995, CCM_09240.
alpha-D-Galactosyl-(1->4)-beta-D-galactosyl-(1->4)-beta-D-glucosyl-(1<->1)-ceramide <=> Lactosylceramide. alpha-D-Galactosyl-(1->4)-beta-D-galactosyl-(1->4)-beta-D-glucosyl-(1<->1)-ceramide + H2O <=> D-Galactose + Lactosylceramide (R03618, EC 3.2.1.22). Catalysed by alpha-galactosidase: CCM_08208, CCM_09074.
(2S,3S)-3-Hydroxy-2-methylbutanoyl-CoA <=> 2-Methylbut-2-enoyl-CoA. (2S,3S)-3-Hydroxy-2-methylbutanoyl-CoA <=> 2-Methylbut-2-enoyl-CoA + H2O (R04204, EC 4.2.1.17). Catalysed by enoyl-CoA hydratase: CCM_01474, CCM_01647.
2-Methylbut-2-enoyl-CoA <=> (S)-2-Methylbutanoyl-CoA. (S)-2-Methylbutanoyl-CoA + Acceptor <=> 2-Methylbut-2-enoyl-CoA + Reduced acceptor (R03172, EC 1.3.8.5, 1.3.8.7). Catalysed by acyl-CoA dehydrogenase: CCM_05293, CCM_07749; short-chain 2-methylacyl-CoA dehydrogenase: CCM_00006.
2-Aminoethylphosphonate <=> CMP-2-aminoethylphosphonate. CTP + 2-Aminoethylphosphonate <=> Diphosphate + CMP-2-aminoethylphosphonate (R04247, EC 2.7.7.14). Catalysed by ethanolamine-phosphate cytidylyltransferase: CCM_09577.
CMP-2-aminoethylphosphonate <=> Diacylglyceryl-2-aminoethylphosphonate. CMP-2-aminoethylphosphonate + 1,2-Diacyl-sn-glycerol <=> CMP + Diacylglyceryl-2-aminoethylphosphonate (R04920, EC 2.7.8.1). Catalysed by ethanolaminephosphotransferase: CCM_03250, CCM_07652.
O-1-Alk-1-enyl-2-acyl-sn-glycero-3-phosphoethanolamine <=> 1-Alkenyl-2-acylglycerol. O-1-Alk-1-enyl-2-acyl-sn-glycero-3-phosphoethanolamine + H2O <=> 1-Alkenyl-2-acylglycerol + Ethanolamine phosphate (R07381, EC 3.1.4.3). Catalysed by phospholipase C: CCM_04826, CCM_08292, CCM_08305, CCM_08323.
O-1-Alk-1-enyl-2-acyl-sn-glycero-3-phosphoethanolamine <=> 1-Alkenyl-2-acylglycerol. O-1-Alk-1-enyl-2-acyl-sn-glycero-3-phosphoethanolamine + CMP <=> 1-Alkenyl-2-acylglycerol + CDP-ethanolamine (R07384, EC 2.7.8.1). Catalysed by ethanolaminephosphotransferase: CCM_03250, CCM_07652.
O-1-Alk-1-enyl-2-acyl-sn-glycero-3-phosphoethanolamine <=> 2-Acyl-1-(1-alkenyl)-sn-glycero-3-phosphate. O-1-Alk-1-enyl-2-acyl-sn-glycero-3-phosphoethanolamine + H2O <=> 2-Acyl-1-(1-alkenyl)-sn-glycero-3-phosphate + Ethanolamine (R07385, EC 3.1.4.4). Catalysed by phospholipase D1/2: CCM_00524, CCM_02988, CCM_04322.
N-Acetyl-D-galactosaminyl-(N-acetylneuraminyl)-D-galactosyl-D-glucosylceramide <=> GM3. N-Acetyl-D-galactosaminyl-(N-acetylneuraminyl)-D-galactosyl-D-glucosylceramide + H2O <=> GM3 + N-Acetyl-D-galactosamine (R04586, EC 3.2.1.52). Catalysed by hexosaminidase: CCM_03481, CCM_08995, CCM_09240.
5-Hydroxyindoleacetaldehyde <=> 5-Hydroxyindoleacetate. 5-Hydroxyindoleacetaldehyde + NAD+ + H2O <=> 5-Hydroxyindoleacetate + H+ + NADH (R04903, EC 1.2.1.3). Catalysed by aldehyde dehydrogenase (NAD+): CCM_05126, CCM_08195, CCM_08475.
5-Hydroxykynurenamine <=> 4,6-Dihydroxyquinoline. 5-Hydroxykynurenamine + H2O + Oxygen <=> 4,6-Dihydroxyquinoline + Ammonia + Hydrogen peroxide + H2O (R04908, EC 1.4.3.4). Catalysed by monoamine oxidase: CCM_00142, CCM_01805.
5-Hydroxykynurenamine <=> 5-Hydroxykynurenine. 5-Hydroxykynurenamine + CO2 <=> 5-Hydroxykynurenine (R04909, EC 4.1.1.28). Catalysed by aromatic-L-amino-acid/L-tryptophan decarboxylase: CCM_04742.
Se-Methyl-L-selenocysteine <=> Methaneselenol. Se-Methyl-L-selenocysteine + H2O <=> Pyruvate + Ammonia + Methaneselenol (R09366, EC 4.4.1.1). Catalysed by cystathionine gamma-lyase: CCM_07010.
L-Selenocysteine <=> L-Selenocystathionine. O-Phosphorylhomoserine + L-Selenocysteine <=> L-Selenocystathionine + Orthophosphate (R04944, EC 2.5.1.48). Catalysed by cystathionine gamma-synthase: CCM_01210, CCM_08893.
L-Selenocystathionine <=> Selenohomocysteine. L-Selenocystathionine + H2O <=> Selenohomocysteine + Ammonia + Pyruvate (R04941, EC 4.4.1.13). Catalysed by cysteine-S-conjugate beta-lyase: CCM_02946.
Selenohomocysteine <=> L-Selenomethionine. Selenohomocysteine + 5-Methyltetrahydropteroyltri-L-glutamate <=> L-Selenomethionine + Tetrahydropteroyltri-L-glutamate (R09365, EC 2.1.1.14). Catalysed by 5-methyltetrahydropteroyltriglutamate--homocysteine methyltransferase: CCM_08535.
L-Selenomethionine <=> Methaneselenol. L-Selenomethionine + H2O <=> Methaneselenol + Ammonia + 2-Oxobutanoate (R04770, EC 4.4.1.1). Catalysed by cystathionine gamma-lyase: CCM_07010.
L-Selenomethionine <=> Selenomethionyl-tRNA(Met). ATP + L-Selenomethionine + tRNA(Met) <=> AMP + Diphosphate + Selenomethionyl-tRNA(Met) (R04773, EC 6.1.1.10). Catalysed by methionyl-tRNA synthetase: CCM_00011, CCM_07913.
L-Selenocysteine <=> L-Selenocystathionine. O-Succinyl-L-homoserine + L-Selenocysteine <=> L-Selenocystathionine + Succinate (R04946, EC 2.5.1.48). Catalysed by cystathionine gamma-synthase: CCM_01210, CCM_08893.
GA2 <=> Lactosylceramide. GA2 + H2O <=> Lactosylceramide + N-Acetyl-D-galactosamine (R03492, EC 3.2.1.52). Catalysed by hexosaminidase: CCM_03481, CCM_08995, CCM_09240.
trans-3-Chloroacrylic acid <=> trans-3-Chloroallyl aldehyde. trans-3-Chloroallyl aldehyde + H2O <=> trans-3-Chloroacrylic acid + 2 H+ (R05237, EC 1.2.1.3). Catalysed by aldehyde dehydrogenase (NAD+): CCM_05126, CCM_08195, CCM_08475.
trans-3-Chloroallyl aldehyde <=> trans-3-Chloro-2-propene-1-ol. trans-3-Chloro-2-propene-1-ol + NAD+ <=> trans-3-Chloroallyl aldehyde + NADH + H+ (R05233, EC 1.1.1.1). Catalysed by S-(hydroxymethyl)glutathione dehydrogenase / alcohol dehydrogenase: CCM_09050; alcohol dehydrogenase, propanol-preferring: CCM_00451, CCM_02484, CCM_07377.
cis-3-Chloroacrylic acid <=> cis-3-Chloroallyl aldehyde. cis-3-Chloroallyl aldehyde + H2O <=> cis-3-Chloroacrylic acid + 2 H+ (R05238, EC 1.2.1.3). Catalysed by aldehyde dehydrogenase (NAD+): CCM_05126, CCM_08195, CCM_08475.
cis-3-Chloroallyl aldehyde <=> cis-3-Chloro-2-propene-1-ol. cis-3-Chloro-2-propene-1-ol + NAD+ <=> cis-3-Chloroallyl aldehyde + NADH + H+ (R05234, EC 1.1.1.1). Catalysed by S-(hydroxymethyl)glutathione dehydrogenase / alcohol dehydrogenase: CCM_09050; alcohol dehydrogenase, propanol-preferring: CCM_00451, CCM_02484, CCM_07377.
Chloroacetic acid <=> Chloroacetaldehyde. Chloroacetaldehyde + NAD+ + H2O <=> Chloroacetic acid + NADH + H+ (R05286, EC 1.2.1.3). Catalysed by aldehyde dehydrogenase (NAD+): CCM_05126, CCM_08195, CCM_08475.
1-Phosphatidyl-1D-myo-inositol 3,5-bisphosphate <=> 1-Phosphatidyl-1D-myo-inositol 3-phosphate. ATP + 1-Phosphatidyl-1D-myo-inositol 3-phosphate <=> ADP + 1-Phosphatidyl-1D-myo-inositol 3,5-bisphosphate (R05802, EC 2.7.1.150). Catalysed by 1-phosphatidylinositol-3-phosphate 5-kinase: CCM_07600.
L-Allothreonine <=> Glycine. L-Allothreonine <=> Glycine + Acetaldehyde (R06171, EC 4.1.2.48). Catalysed by threonine aldolase: CCM_08747, CCM_09574.
D-Arabitol <=> D-Ribulose. D-Arabitol + NAD+ <=> D-Ribulose + NADH + H+ (R07134, EC 1.1.1.250). Catalysed by D-arabinitol 2-dehydrogenase: CCM_03371.
D-Sorbitol <=> L-Sorbose. D-Sorbitol + NADP+ <=> L-Sorbose + NADPH + H+ (R07346, EC 1.1.1.289). Catalysed by sorbose reductase: CCM_07859, CCM_09007.
1-(1-Alkenyl)-sn-glycero-3-phosphoethanolamine <=> O-1-Alk-1-enyl-2-acyl-sn-glycero-3-phosphoethanolamine. O-1-Alk-1-enyl-2-acyl-sn-glycero-3-phosphoethanolamine + H2O <=> 1-(1-Alkenyl)-sn-glycero-3-phosphoethanolamine + Carboxylate (R07379, EC 3.1.1.4). Catalysed by TAG lipase / steryl ester hydrolase / phospholipase A2 / LPA acyltransferase: CCM_08202; cytosolic phospholipase A2: CCM_02980.
(R)-Lipoate <=> Lipoyl-AMP. ATP + (R)-Lipoate <=> Diphosphate + Lipoyl-AMP (R07770, EC 6.3.1.20). Catalysed by lipoate---protein ligase: CCM_02165.
9-cis-Retinol <=> 9-cis-Retinal. 9-cis-Retinol + NADP+ <=> 9-cis-Retinal + NADPH + H+ (R08383, EC 1.1.1.-). Catalysed by retinol dehydrogenase 12: CCM_01960.
Phosphatidylinositol-3,4,5-trisphosphate <=> 1-Phosphatidyl-1D-myo-inositol 3,4-bisphosphate. Phosphatidylinositol-3,4,5-trisphosphate + H2O <=> 1-Phosphatidyl-1D-myo-inositol 3,4-bisphosphate + Orthophosphate (R09827, EC 3.1.3.36). Catalysed by inositol polyphosphate 5-phosphatase INPP5B/F: CCM_09079; synaptojanin: CCM_06956.
1D-chiro-Inositol <=> 1-Keto-D-chiro-inositol. 1D-chiro-Inositol + NAD+ <=> 1-Keto-D-chiro-inositol + NADH + H+ (R09951, EC 1.1.1.369). Catalysed by myo-inositol 2-dehydrogenase / D-chiro-inositol 1-dehydrogenase: CCM_03114.
Linamarin <=> Acetone cyanohydrin. Linamarin + H2O <=> Acetone cyanohydrin + beta-D-Glucose (R10040, EC 3.2.1.21). Catalysed by beta-glucosidase: CCM_00556, CCM_00791, CCM_02750, CCM_04729, CCM_05167, CCM_06730, CCM_07910.
(2-Amino-1-hydroxyethyl)phosphonate <=> Glycine. (2-Amino-1-hydroxyethyl)phosphonate + Oxygen <=> Glycine + Orthophosphate (R10722, EC 1.13.11.78). Catalysed by 2-amino-1-hydroxyethylphosphonate dioxygenase (glycine-forming): CCM_06455.
L-Rhamnose <=> L-Rhamnono-1,4-lactone. L-Rhamnose + NADP+ <=> L-Rhamnono-1,4-lactone + NADPH + H+ (R10788, EC 1.1.1.377, 1.1.1.378). Catalysed by L-rhamnose 1-dehydrogenase: CCM_06363.
Very-long-chain (3R)-3-hydroxyacyl-CoA <=> Very-long-chain 3-oxoacyl-CoA. Very-long-chain (3R)-3-hydroxyacyl-CoA + NADP+ <=> Very-long-chain 3-oxoacyl-CoA + NADPH + H+ (R10826, EC 1.1.1.330). Catalysed by 17beta-estradiol 17-dehydrogenase / very-long-chain 3-oxoacyl-CoA reductase: CCM_04252, CCM_09322.
Very-long-chain (3R)-3-hydroxyacyl-CoA <=> Very-long-chain trans-2,3-dehydroacyl-CoA. Very-long-chain (3R)-3-hydroxyacyl-CoA <=> Very-long-chain trans-2,3-dehydroacyl-CoA + H2O (R10827, EC 4.2.1.134). Catalysed by very-long-chain (3R)-3-hydroxyacyl-CoA dehydratase: CCM_01449.
L-Allothreonine <=> L-2-Amino-3-oxobutanoic acid. L-Allothreonine + NADP+ <=> L-2-Amino-3-oxobutanoic acid + NADPH + H+ (R10851, EC 1.1.1.381). Catalysed by 3-hydroxy acid dehydrogenase / malonic semialdehyde reductase: CCM_00435.
1-Phosphatidyl-1D-myo-inositol 3,5-bisphosphate <=> 1-Phosphatidyl-1D-myo-inositol 5-phosphate. 1-Phosphatidyl-1D-myo-inositol 3,5-bisphosphate + H2O <=> 1-Phosphatidyl-1D-myo-inositol 5-phosphate + Orthophosphate (R10928, EC 3.1.3.95). Catalysed by myotubularin-related protein 6/7/8: CCM_07402.
(S)-2-Aminobutanoate <=> 2-Oxobutanoate. (S)-2-Aminobutanoate + 2-Oxoglutarate <=> 2-Oxobutanoate + L-Glutamate (R10991, EC 2.6.1.42). Catalysed by branched-chain amino acid aminotransferase: CCM_04689, CCM_06850, CCM_09580.
(S)-2-Aminobutanoate <=> gamma-L-Glutamyl-L-2-aminobutyrate. ATP + L-Glutamate + (S)-2-Aminobutanoate <=> ADP + Orthophosphate + gamma-L-Glutamyl-L-2-aminobutyrate (R10993, EC 6.3.2.2). Catalysed by glutamate---cysteine ligase catalytic subunit: CCM_00539; glutamate---cysteine ligase regulatory subunit: CCM_08133.
gamma-L-Glutamyl-L-2-aminobutyrate <=> Ophthalmate. ATP + gamma-L-Glutamyl-L-2-aminobutyrate + Glycine <=> ADP + Orthophosphate + Ophthalmate (R10994, EC 6.3.2.3). Catalysed by glutathione synthase: CCM_01501.
L-Rhamnose <=> L-Rhamnono-1,4-lactone. L-Rhamnose + NAD+ <=> L-Rhamnono-1,4-lactone + NADH + H+ (R10995, EC 1.1.1.378). Catalysed by L-rhamnose 1-dehydrogenase: CCM_06363.
(R)-Lipoate <=> Enzyme N6-(lipoyl)lysine. ATP + (R)-Lipoate + [Lipoyl-carrier protein]-L-lysine <=> Protein N6-(lipoyl)lysine + AMP + Diphosphate (R11143, EC 6.3.1.20). Catalysed by lipoate---protein ligase: CCM_02165.
Isomaltose <=> D-Glucose. Isomaltose + H2O <=> alpha-D-Glucose + D-Glucose (R01718, EC 3.2.1.10). Catalysed by oligo-1,6-glucosidase: CCM_08695.
1-Phosphatidyl-1D-myo-inositol 3,5-bisphosphate <=> 1-Phosphatidyl-1D-myo-inositol 3-phosphate. 1-Phosphatidyl-1D-myo-inositol 3,5-bisphosphate + H2O <=> 1-Phosphatidyl-1D-myo-inositol 3-phosphate + Orthophosphate (R12124, EC 3.1.3.-). Catalysed by phosphatidylinositol 3,5-bisphosphate 5-phosphatase: CCM_00387.
Polyprenol <=> Dolichol. Dolichol + NADP+ <=> Polyprenol + NADPH + H+ (R12299, EC 1.3.1.94). Catalysed by 3-oxo-5-alpha-steroid 4-dehydrogenase 3 / polyprenol reductase: CCM_01790.
Dolichal <=> ditrans,polycis-Polyprenal. Dolichal + NADP+ <=> ditrans,polycis-Polyprenal + NADPH + H+ (R13444, EC 1.3.1.94). Catalysed by 3-oxo-5-alpha-steroid 4-dehydrogenase 3 / polyprenol reductase: CCM_01790.
(R)-Lipoate <=> Lipoylprotein. ATP + (R)-Lipoate + Glycine cleavage system H <=> Lipoylprotein + AMP + Diphosphate (R12433, EC 6.3.1.20). Catalysed by lipoate---protein ligase: CCM_02165.
Dihydrolipoate <=> Dihydrolipoyl-AMP. ATP + Dihydrolipoate <=> Dihydrolipoyl-AMP + Diphosphate (R12434). Catalysed by lipoate---protein ligase: CCM_02165.
C22972 <=> C22966 + Hexadecanoic acid. C22972 + H2O <=> C22966 + Hexadecanoic acid (R12687, EC 3.-.-.-). Catalysed by GPI inositol-deacylase: CCM_02932.
C22966 <=> C22967. C22966 + H2O <=> C22967 + Unsaturated fatty acid (R13395, EC 3.1.1.-). Catalysed by post-GPI attachment to proteins factor 3: CCM_06898.
Daidzin <=> Daidzein. Daidzin + H2O <=> Daidzein + beta-D-Glucose (R13051, EC 3.2.1.21). Catalysed by beta-glucosidase: CCM_00556, CCM_00791, CCM_02750, CCM_04729, CCM_05167, CCM_06730, CCM_07910.
beta-D-Fructose 2,6-bisphosphate <=> D-Fructose 6-phosphate. ATP + D-Fructose 6-phosphate <=> ADP + beta-D-Fructose 2,6-bisphosphate (R13202, EC 2.7.1.105). Catalysed by 6-phosphofructo-2-kinase: CCM_04416.
Acyl-[acyl-carrier protein] + Malonyl-[acyl-carrier protein] <=> 3-Oxoacyl-[acyl-carrier protein] + CO2 + Acyl-carrier protein (R02768, EC 2.3.1.179). Catalysed by 3-oxoacyl-[acyl-carrier-protein] synthase II: CCM_01811.

## Other genes on the map
CCM_00897: cytochrome c reductase iron-sulfur subunit [K00411; EC 7.1.1.8]
CCM_05194: ubiquinol-cytochrome-c reductase complex core protein 2 [K00415]
CCM_05103: hypothetical protein [K00416]
CCM_03647: ubiquinol-cytochrome C reductase-like protein [K00417]
CCM_02537: acyl-CoA desaturase [K00507; EC 1.14.19.1]
CCM_08873: Plasma membrane ATPase (Proton pump) [K01535; EC 7.1.2.1]
CCM_06369: ATPase, F0 complex, subunit E [K01549]
CCM_02260: ATP synthase subunit 4 [K02127]
CCM_01006: ATP synthase protein 9 [K02128]
CCM_06172: ATP synthase alpha chain [K02132]
CCM_07426: ATP synthase beta chain [K02133; EC 7.1.2.2]
CCM_02798: ATP synthase delta chain, putative [K02134]
CCM_04753: mitochondrial ATP synthase epsilon chain domain-containing protein [K02135]
CCM_02338: ATP synthase subunit gamma precursor [K02136]
CCM_04775: ATP synthase F1 delta subunit [K02137]
CCM_03392: ATP synthase D chain [K02138]
CCM_00416: mitochondrial F1F0 ATP synthase subunit F Atp17 [K02139]
CCM_05394: ATP synthase subunit g [K02140]
CCM_04880: ATPase, F0 complex, subunit J [K02142]
CCM_07212: hypothetical protein [K02143]
CCM_06827: vacuolar ATP synthase subunit H [K02144]
CCM_03228: vacuolar ATP synthase catalytic subunit A [K02145; EC 7.1.2.2]
CCM_08524: vacuolar ATP synthase subunit d [K02146]
CCM_05187: vacuolar ATP synthase subunit B [K02147]
CCM_06641: vacuolar ATP synthase subunit C [K02148]
CCM_00383: vacuolar ATP synthase subunit D [K02149]
CCM_03295: ATP synthase subunit E, putative [K02150]
CCM_04179: vacuolar ATP synthase subunit F [K02151]
CCM_06692: vacuolar ATP synthase subunit G, putative [K02152]
CCM_04783: vacuolar ATP synthase 98 kDa subunit [K02154]
CCM_00529: vacuolar ATP synthase 16 kDa proteolipid subunit [K02155]
CCM_03357: vacuolar ATP synthase 16 kDa proteolipid subunit 2 [K02155]
CCM_07495: Proteolipid subunit of the vacuolar H(+)-ATPase [K02155]
CCM_02494: cytochrome-c oxidase assembly protein [K02258]
CCM_06206: cytochrome c oxidase copper chaperone protein [K02260]
CCM_07423: cytochrome c oxidase polypeptide V [K02263]
CCM_03753: cytochrome c oxidase polypeptide VI [K02264]
CCM_06525: Cytochrome c oxidase, subunit VIa [K02266]
CCM_04541: cytochrome c oxidase polypeptide VIb [K02267]
CCM_02155: cytochrome-c oxidase chain VIIc [K02272]
CCM_04624: glucosamine-6-phosphate deaminase [K02564; EC 3.5.99.6]
CCM_03592: acetyl-coenzyme A transporter 1 [K03372; EC 2.3.1.-]
CCM_04737: vacuolar ATP synthase 20 kDa proteolipid subunit [K03661]
CCM_00400: NADH-ubiquinone oxidoreductase 64 kDa subunit, putative [K03885; EC 1.6.5.9]
CCM_01507: pyridine nucleotide-disulfide oxidoreductase, putative [K03885; EC 1.6.5.9]
CCM_09437: alternative NADH-dehydrogenase [K03885; EC 1.6.5.9]
CCM_00415: NADH-ubiquinone oxidoreductase 18 kDa subunit, putative [K03937]
CCM_03953: NADH:ubiquinone oxidoreductase 11.5kD subunit [K03938]
CCM_02651: NADH:ubiquinone oxidoreductase 18.4kD subunit [K03939]
CCM_03397: NADH-ubiquinone oxidoreductase 105 kDa subunit [K03946]
CCM_02943: NADH-ubiquinone oxidoreductase 29.9 kDa subunit [K03949]
CCM_02712: NADH-ubiquinone oxidoreductase B14 subunit [K03950]
CCM_04864: NADH:ubiquinone oxidoreductase 20.8kD subunit [K03952]
CCM_01193: NAD(P)-binding domain [K03953]
CCM_08237: NADH:ubiquinone oxidoreductase 9.6kD subunit [K03955]
CCM_07369: NADH-ubiquinone oxidoreductase B12 subunit, putative [K03959]
CCM_00837: NADH:ubiquinone oxidoreductase 20.1kD subunit [K03964]
CCM_01206: Complex 1 LYR protein [K03965]
CCM_01195: Glycosylphosphatidylinositol:protein transamidase complex, GAA1 component [K05289]
CCM_04222: GPI-anchor transamidase precursor [K05290]
CCM_08198: GPI transamidase component PIG-S, putative [K05291]
CCM_02888: GPI transamidase component Gpi16, putative [K05292]
CCM_00051: GPI transamidase subunit PIG-U [K05293]
CCM_06374: mannan polymerase complexes MNN9 subunit [K05529; EC 2.4.1.232]
CCM_02352: galactosyltransferase [K05531; EC 2.4.1.-]
CCM_01749: alpha-1,6-mannosyltransferase subunit, putative [K05532; EC 2.4.1.-]
CCM_00389: mannan polymerase II complex ANP1 subunit [K05533; EC 2.4.1.-]
CCM_02454: cytochrome c [K08738]
CCM_06866: oleate delta-12 desaturase [K10256; EC 1.14.19.6, 1.14.19.22]
CCM_01156: NADH-ubiquinone oxidoreductase subunit GRIM-19, putative [K11353]
CCM_06790: fructose-2,6-bisphosphatase [K19029; EC 2.7.1.105, 3.1.3.46]
CCM_03791: 6-phosphofructo-2-kinase, putative [K19030; EC 2.7.1.105, 3.1.3.46]
CCM_04940: peptidase C45 acyl-coenzyme A:6-aminopenicillanic acid acyl-transferase [K19200]
CCM_05462: Acyl-coenzyme A:6-aminopenicillanic-acid-acyltransferase 40 kDa form, putative [K19200]
CCM_02097: phosphorylcholine phosphatase [K21830; EC 3.1.3.75]
CCM_06849: alpha,alpha-trehalose phosphate synthase subunit TPS3 [K22337]
CCM_09560: Fatty acid desaturase, type 1 [K22993; EC 1.14.19.6, 1.14.19.-]
CCM_07673: glycerol: H+ symporter (Gup1), putative [K25162]

## Modules complete in this genome
Valine/isoleucine biosynthesis, pyruvate => valine / 2-oxobutanoate => isoleucine (M00019)
Serine biosynthesis, glycerate-3P => serine (M00020)
Shikimate pathway, phosphoenolpyruvate + erythrose-4P => chorismate (M00022)
Tryptophan biosynthesis, chorismate => tryptophan (M00023)
Phenylalanine biosynthesis, chorismate => phenylpyruvate => phenylalanine (M00024)
Tyrosine biosynthesis, chorismate => HPP => tyrosine (M00025)
GABA (gamma-Aminobutyrate) shunt (M00027)
C10-C20 isoprenoid biosynthesis, non-plant eukaryotes (M00367)
Histidine biosynthesis, PRPP => histidine (M00026)
Lysine biosynthesis, AAA pathway, 2-oxoglutarate => 2-aminoadipate => lysine (M00030)
Methionine degradation (M00035)
Ubiquinone biosynthesis, eukaryotes, 4-hydroxybenzoate + polyprenyl-PP => ubiquinone (M00128)
De novo purine biosynthesis, PRPP + glutamine => IMP (M00048)
Adenine ribonucleotide biosynthesis, IMP => ADP,ATP (M00049)
Guanine ribonucleotide biosynthesis, IMP => GDP,GTP (M00050)
Pyrimidine ribonucleotide biosynthesis, UMP => UDP/UTP,CDP/CTP (M00052)
Polyamine biosynthesis, arginine => ornithine => putrescine (M00134)
Deoxyribonucleotide biosynthesis, ADP/GDP/CDP/UDP => dATP/dGTP/dCTP/dUTP (M00053)
Methionine salvage pathway (M00034)
Leucine degradation, leucine => acetoacetate + acetyl-CoA (M00036)
beta-Oxidation, acyl-CoA synthesis (M00086)
N-glycan precursor biosynthesis (M00055)
Cysteine biosynthesis, homocysteine + serine => cysteine (M00338)
Tyrosine degradation, tyrosine => homogentisate (M00044)
NADH dehydrogenase (ubiquinone) Fe-S protein/flavoprotein complex, mitochondria (M00143)
Succinate dehydrogenase (ubiquinone) (M00148)
Citrate cycle, first carbon oxidation, oxaloacetate => 2-oxoglutarate (M00010)
Citrate cycle, second carbon oxidation, 2-oxoglutarate => oxaloacetate (M00011)
Glyoxylate cycle (M00012)
Glycolysis, core module involving three-carbon compounds (M00002)
Gluconeogenesis, oxaloacetate => fructose-6P (M00003)
Pentose phosphate pathway (Pentose phosphate cycle) (M00004)
PRPP biosynthesis, ribose-5P => PRPP (M00005)
Lysine biosynthesis, 2-oxoglutarate => 2-oxoadipate (M00433)
Pentose phosphate pathway, oxidative phase, glucose-6P => ribulose-5P (M00006)
Glycolysis (Embden-Meyerhof pathway), glucose => pyruvate (M00001)
Glutathione biosynthesis, glutamate => glutathione (M00118)
Fatty acid elongation in endoplasmic reticulum (M00415)
Pentose phosphate pathway, non-oxidative phase, fructose-6P => ribose-5P (M00007)
Citrate cycle (TCA cycle, Krebs cycle) (M00009)
Ergocalciferol biosynthesis, FPP => ergosterol/ergocalciferol (M00102)
Malonate semialdehyde pathway, propanoyl-CoA => acetyl-CoA (M00013)
Proline biosynthesis, glutamate => proline (M00015)
Methionine biosynthesis, aspartate => homoserine => methionine (M00017)
Threonine biosynthesis, aspartate => homoserine => threonine (M00018)
Biotin biosynthesis, pimeloyl-ACP/CoA => biotin (M00123)
C5 isoprenoid biosynthesis, mevalonate pathway (M00095)
Acylglycerol degradation (M00098)
Sphingosine biosynthesis (M00099)
Sphingosine degradation (M00100)
Assimilatory sulfate reduction, sulfate => H2S (M00176)
UDP-Glc biosynthesis, Glc => UDP-Glc (M00549)
Glycine cleavage system (M00621)
Galacturonate degradation, fungi, galacturonate => glycerol (M00630)
Galactose degradation, Leloir pathway, galactose => alpha-D-glucose-1P (M00632)
UDP-Gal biosynthesis, Gal => UDP-Gal (M00554)
N-glycan precursor trimming (M00073)
Isoleucine biosynthesis, threonine => 2-oxobutanoate => isoleucine (M00570)
Leucine biosynthesis, 2-oxoisovalerate => 2-oxoisocaproate (M00432)
Fatty acid biosynthesis, initiation (M00082)
Fatty acid biosynthesis, elongation (M00083)
Pyruvate oxidation, pyruvate => acetyl-CoA (M00307)
Triacylglycerol biosynthesis (M00089)
Phosphatidylcholine (PC) biosynthesis, PE => PC (M00091)
Phosphatidylethanolamine (PE) biosynthesis, ethanolamine => PE (M00092)
Phosphatidylethanolamine (PE) biosynthesis, PA => PS => PE (M00093)
Ceramide biosynthesis (M00094)
Heme biosynthesis, animals and fungi, glycine => heme (M00868)
Arginine biosynthesis, ornithine => arginine (M00844)
Glycogen degradation, glycogen => glucose-6P (M00855)
Glycogen biosynthesis, glucose-1P => glycogen/starch (M00854)
Lipoic acid biosynthesis, eukaryotes, octanoyl-ACP => dihydrolipoyl-H (M00882)
UDP-GlcNAc biosynthesis, eukaryotes, Fru-6P => UDP-GlcNAc (M00892)
Pyrimidine deoxyribonucleotide biosynthesis, UDP => dTTP (M00938)
Proline degradation, proline => glutamate (M00970)
Proline metabolism (M00972)
NAD biosynthesis, tryptophan => quinolinate => NAD (M00912)
Pyridoxal phosphate biosynthesis, R5P + glyceraldehyde-3P + glutamine => pyridoxal-P (M00916)
Thiamine biosynthesis, pyridoxal-5P => TMP/thiamine/TPP (M00898)
Ergothioneine biosynthesis, fungi, histidine => ergothioneine (M01061)
Ferricrocin biosynthesis, ornithine => ferricrocin (M01070)
UDP-Galf biosynthesis, UDP-Glc => UDP-Galf (M01004)
GDP-Man biosynthesis, Man => GDP-Man (M01015)
GDP-Man biosynthesis, Fru-6P => GDP-Man (M01000)

## Related pathways
Glycolysis / Gluconeogenesis; Citrate cycle (TCA cycle); Pentose phosphate pathway; Pentose and glucuronate interconversions; Fructose and mannose metabolism; Galactose metabolism; Ascorbate and aldarate metabolism; Fatty acid biosynthesis; Fatty acid elongation; Fatty acid degradation; Cutin, suberine and wax biosynthesis; Steroid biosynthesis; Ubiquinone and other terpenoid-quinone biosynthesis; Oxidative phosphorylation; Arginine biosynthesis; Purine metabolism; Caffeine metabolism; Pyrimidine metabolism; Alanine, aspartate and glutamate metabolism; Glycine, serine and threonine metabolism; Monobactam biosynthesis; Cysteine and methionine metabolism; Valine, leucine and isoleucine degradation; Valine, leucine and isoleucine biosynthesis; Lysine biosynthesis; Lysine degradation; Penicillin and cephalosporin biosynthesis; Arginine and proline metabolism; Carbapenem biosynthesis; Histidine metabolism; Tyrosine metabolism; Phenylalanine metabolism; Tryptophan metabolism; Phenylalanine, tyrosine and tryptophan biosynthesis; beta-Alanine metabolism; Taurine and hypotaurine metabolism; Phosphonate and phosphinate metabolism; Selenocompound metabolism; Cyanoamino acid metabolism; D-Amino acid metabolism; Glutathione metabolism; Starch and sucrose metabolism; N-Glycan biosynthesis; Other glycan degradation; Various types of N-glycan biosynthesis; Other types of O-glycan biosynthesis; Mannose type O-glycan biosynthesis; Amino sugar and nucleotide sugar metabolism; Glycosaminoglycan degradation; Glycerolipid metabolism; Inositol phosphate metabolism; Glycosylphosphatidylinositol (GPI)-anchor biosynthesis; Glycerophospholipid metabolism; Ether lipid metabolism; Arachidonic acid metabolism; Linoleic acid metabolism; alpha-Linolenic acid metabolism; Sphingolipid metabolism; Glycosphingolipid biosynthesis - globo and isoglobo series; Glycosphingolipid biosynthesis - ganglio series; Pyruvate metabolism; Glyoxylate and dicarboxylate metabolism; Propanoate metabolism; Butanoate metabolism; C5-Branched dibasic acid metabolism; One carbon pool by folate; Methane metabolism; Carbon fixation by Calvin cycle; Thiamine metabolism; Riboflavin metabolism; Vitamin B6 metabolism; Nicotinate and nicotinamide metabolism; Pantothenate and CoA biosynthesis; Biotin metabolism; Lipoic acid metabolism; Folate biosynthesis; Atrazine degradation; Porphyrin metabolism; Terpenoid backbone biosynthesis; Carotenoid biosynthesis; Sesquiterpenoid and triterpenoid biosynthesis; Nitrogen metabolism; Sulfur metabolism; Biosynthesis of various plant secondary metabolites; Biosynthesis of unsaturated fatty acids
